Pyrimidine catabolism in Acinetobacter baumannii AB 1649 8
Subsystem of AGORA2 Acinetobacter baumannii AB 1649 8, a genome-scale metabolic model of Acinetobacter baumannii AB 1649 8, version 2.01. It holds 8 reactions and 5 genes.

- dUTP + H2O → dUMP + H+ + Diphosphate in the cytosol. DUTP Diphosphatase (EC 3.6.1.-, 3.6.1.23, 3.6.1.9), encoded by B745_RS0102505.
- dUMP + H2O → Deoxyuridine + phosphate in the cytosol. 5-Nucleotidase (dUMP) (EC 3.1.3.5, 3.1.3.89), encoded by B745_RS0109565 or (B745_RS0115505 or B745_RS0110125).
- dCMP + H2O → Deoxycytidine + phosphate in the cytosol. 5-Nucleotidase (dCMP) (EC 3.1.3.5, 3.1.3.89), encoded by B745_RS0109565.
- CMP + H2O → Cytidine + phosphate in the cytosol. 5-Nucleotidase (CMP) (EC 3.1.3.5, 3.1.3.91), encoded by B745_RS0109565.
- cytosine + alpha-D-Ribose 1-phosphate ⇌ Cytidine + phosphate in the cytosol. pyrimidine nucleoside phosphorylase cytosine (EC 2.4.2.2), no gene assigned.
- dTMP + H2O → phosphate + Thymidine in the cytosol. 5-Nucleotidase (dTMP) (EC 3.1.3.35, 3.1.3.5, 3.1.3.89), encoded by B745_RS0109565.
- H2O + P1,P4-Bis(5-uridyl) tetraphosphate; UppppU ⇌ 2 H+ + UMP + UTP in the cytosol. P1,P4-Bis(5-nucleosyl)-tetraphosphate nucleotidohydrolase (EC 3.6.1.17), encoded by B745_RS0100585.
- H2O + UMP → phosphate + Uridine in the cytosol. 5-Nucleotidase (UMP) (EC 3.1.3.5), encoded by B745_RS0109565.

Genes: B745_RS0102505, B745_RS0109565, B745_RS0115505, B745_RS0110125, B745_RS0100585